blankName (QuantitativeBiology/ai-hackathon-humangem): Inositol phosphate metabolism
Organism: Homo sapiens
93 reactions and 101 genes.

reaction | equation | compartment | EC | gene rule | PMID
5-Diphosphoinositol pentakisphosphate diphosphohydrolase | 5-pp-inspP5 + H2O → H+ + myo-inositol-hexakisphosphate + Pi | nucleus | 2.7.4.21 | IP6K2 or PPIP5K2 or IP6K3 or PPIP5K1 or IP6K1 | -
ATP:1D-myo-inositol-1,3,4,6-tetrakisphosphate 5-phosphotransferase | 1D-myo-inositol-1,3,4,6-tetrakisphosphate + ATP → 1D-myo-inositol-1,3,4,5,6-pentakisphosphate + ADP + H+ | nucleus | 2.7.1.151 | IPMK | -
MAR08836 | 1D-myo-inositol-bisdiphosphate-tetrakisphosphate + 2 H2O → 1D-myo-inositol-1,3,4,5,6-pentakisphosphate + H+ + Pi + PPi | nucleus | 2.7.4.21 | IP6K2 or PPIP5K2 or IP6K3 or PPIP5K1 or IP6K1 | -
Phosphatidylinositol 4-Phosphate 3-Kinase, Endoplasmic Reticulum | ATP + 1-phosphatidyl-1D-myo-inositol-4-phosphate → ADP + H+ + 1-phosphatidyl-1D-myo-inositol-3,4-bisphosphate | endoplasmic reticulum | 2.7.1.68 | PIK3C2B | 9830063
MAR00663 | H2O + PI pool → 1,2-diacylglycerol-LD-PI pool + H+ + inositol-1-phosphate | cytosol | 3.1.4.11 | PLCB4 or PLCH1 or PLCD4 or PLCG1 or PLCB2 or PLCE1 or PLCZ1 or PLCH2 or PLCB3 or PLCD3 or PLCB1 or PLCD1 or PLCG2 or PLCXD2 | 11509606, 7356635
MAR04308 | inositol-1-phosphate → glucose-6-phosphate | cytosol | 5.5.1.4 | ISYNA1 | 12941308
1D-myo-inositol-3-phosphate lyase (isomerizing) | glucose-6-phosphate → 1D-myo-inositol-3-phosphate | cytosol | 5.5.1.4 | ISYNA1 | -
1D-myo-inositol 3-phosphate phosphohydrolase | 1D-myo-inositol-3-phosphate + H2O → inositol + Pi | cytosol | 3.1.3.25 | BPNT2 or IMPA1 or IMPA2 | -
myo-Inositol:oxygen oxidoreductase | inositol + O2 → glucuronate + H+ + H2O | cytosol | 1.13.99.1 | MIOX | 15504367, 2226462, 6822903
1D-myo-inositol 1-phosphate phosphohydrolase | H2O + inositol-1-phosphate → inositol + Pi | cytosol | 3.1.3.25 | BPNT2 or IMPA1 or IMPA2 | 1319157, 2829849, 2906139, 2999094
ATP:1-phosphatidyl-1D-myo-inositol 3-phosphotransferase | ATP + PI pool → 1-phosphatidyl-1D-myo-inositol-3-phosphate + ADP + H+ | cytosol | 2.7.1.137 | PIK3C3 | -
1-Phosphatidyl-1D-myo-inositol 3-phosphate 3-phosphohydrolase | 1-phosphatidyl-1D-myo-inositol-3-phosphate + H2O → PI pool + Pi | cytosol | 3.1.3.64 | MTMR12 or MTM1 | 7556092
ATP:1-Phosphatidyl-1D-myo-inositol 4-phosphotransferase | ATP + PI pool → 1-phosphatidyl-1D-myo-inositol-4-phosphate + ADP + H+ | cytosol | 2.7.1.67 | PI4K2B or PI4KB or PI4K2A or PI4KA | 7556092
ATP:1-Phosphatidyl-1D-myo-inositol 4-phosphotransferase | 1-phosphatidyl-1D-myo-inositol-4-phosphate + H2O → PI pool + Pi | cytosol | 3.1.3.- | MTMR7 or PHPT1 or MTMR1 or MTMR2 or MTMR8 or TNS2 or NT5DC3 or FIG4 or NT5C or SGPP1 or CTDSPL2 or PTPRQ or MTMR6 or DUSP11 or SGPP2 or MTMR14 or INPPL1 or PMPCA or INPP5F or NT5M or PLPP6 or SACM1L or MDP1 | 7556092
MAR06579 | ATP + PI pool → 1-phosphatidyl-1D-myo-inositol-5-phosphate + ADP + H+ | cytosol | 2.7.1.68 | PIP5K1B or PIP5K1A or PIP5KL1 or PIP5K1C | 9211928, 10231032, 11493657, 10358929
ATP:1-phosphatidyl-1D-myo-inositol-5-phosphate 4-phosphotransferase | 1-phosphatidyl-1D-myo-inositol-5-phosphate + ATP → ADP + H+ + phosphatidylinositol-4,5-bisphosphate | cytosol | 2.7.1.149 | PIP4K2A or PIP4K2C or PIP4K2B | 9356448, 7567999, 11756679, 9295334, 7567999, 11756679, 9356448, 7556092
Phosphatidyl-myo-inositol-4,5-bisphosphate 4-phosphohydrolase | H2O + phosphatidylinositol-4,5-bisphosphate → 1-phosphatidyl-1D-myo-inositol-4-phosphate + Pi | cytosol | 3.1.3.36 | SYNJ2 or OCRL or INPP5E or SYNJ1 or INPP5B | -
ATP:1-phosphatidyl-1D-myo-inositol-4-phosphate 3-phosphotransferase | 1-phosphatidyl-1D-myo-inositol-4-phosphate + ATP → 1-phosphatidyl-1D-myo-inositol-3,4-bisphosphate + ADP + H+ | cytosol | 2.7.1.154 | (PIK3C2A and PIK3C2B) or PIK3C2G or PIK3R5 | -
1-phosphatidyl-1D-myo-inositol-3,4-bisphosphate 4-phosphohydrolase | 1-phosphatidyl-1D-myo-inositol-3,4-bisphosphate + H2O → 1-phosphatidyl-1D-myo-inositol-3-phosphate + Pi | cytosol | 3.1.3.66 | INPP4A or INPP4B | -
ATP:1-phosphatidyl-1D-myo-inositol-3-phosphate 5-phosphotransferase | 1-phosphatidyl-1D-myo-inositol-3-phosphate + ATP → 1-phosphatidyl-myo-inositol-3,5-bisphosphate + ADP + H+ | cytosol | 2.7.1.150 | PIKFYVE | 9211928, 10231032, 11493657, 10358929
MAR06545 | 1-phosphatidyl-myo-inositol-3,5-bisphosphate + H2O → 1-phosphatidyl-1D-myo-inositol-3-phosphate + Pi | cytosol | 3.1.3.- | MTMR7 or PHPT1 or MTMR1 or MTMR2 or MTMR8 or TNS2 or NT5DC3 or FIG4 or NT5C or SGPP1 or CTDSPL2 or PTPRQ or MTMR6 or DUSP11 or SGPP2 or MTMR14 or INPPL1 or PMPCA or INPP5F or ASB12 or NT5M or PLPP6 or SACM1L or MDP1 | -
MAR08813 | 1-phosphatidyl-1D-myo-inositol-3-phosphate + ATP → 1-phosphatidyl-1D-myo-inositol-3,4-bisphosphate + ADP + H+ | cytosol | 2.7.1.68 | PIP5K1B or PIP5K1A or PIP5KL1 or PIP5K1C | -
1-Phosphatidyl-1D-myo-inositol 3,4-bisphosphate 3-phosphohydrolase | 1-phosphatidyl-1D-myo-inositol-3,4-bisphosphate + H2O → 1-phosphatidyl-1D-myo-inositol-4-phosphate + Pi | cytosol | 3.1.3.67 | TPTE2 or PTEN | -
ATP:1-phosphatidyl-1D-myo-inositol-4-phosphate 5-phosphotransferase | 1-phosphatidyl-1D-myo-inositol-4-phosphate + ATP → ADP + H+ + phosphatidylinositol-4,5-bisphosphate | cytosol | 2.7.1.68 | PIP5K1B or PIP5K1A or PIP5KL1 or PIP5K1C | -
1-phosphatidyl-1D-myo-inositol-4,5-bisphosphate 4-phosphohydrolase | H2O + phosphatidylinositol-4,5-bisphosphate → 1-phosphatidyl-1D-myo-inositol-5-phosphate + Pi | cytosol | 3.1.3.78 | PIP4P2 or PIP4P1 | -
MAR06583 | 1-phosphatidyl-1D-myo-inositol-5-phosphate + H2O → PI pool + Pi | cytosol | 3.1.3.67 | TPTE2 or PTEN | 7556092, 9367831
MAR06587 | 1-phosphatidyl-1D-myo-inositol-5-phosphate + ATP → 1-phosphatidyl-myo-inositol-3,5-bisphosphate + ADP + H+ | cytosol | 2.7.1.137 | PIK3C3 | 9211928, 9043658, 11493657, 10358929
MAR08824 | 1-phosphatidyl-1D-myo-inositol-5-phosphate + ATP → ADP + H+ + phosphatidylinositol-3,5-bisphosphate | cytosol | 2.7.1.137 | PIK3C3 | -
MAR06591 | H2O + phosphatidylinositol-3,5-bisphosphate → 1-phosphatidyl-1D-myo-inositol-5-phosphate + Pi | cytosol | 3.1.3.- | MTMR7 or PHPT1 or MTMR1 or MTMR2 or MTMR8 or TNS2 or NT5DC3 or FIG4 or NT5C or SGPP1 or CTDSPL2 or PTPRQ or MTMR6 or DUSP11 or SGPP2 or MTMR14 or INPPL1 or PMPCA or INPP5F or NT5M or PLPP6 or SACM1L or MDP1 | 7556092
MAR06595 | ATP + phosphatidylinositol-3,5-bisphosphate → ADP + H+ + phosphatidylinositol-3,4,5-trisphosphate | cytosol | 2.7.1.68 | PIP5K1B or PIP5K1A or PIP5KL1 or PIP5K1C | 9211928, 10231032, 11493657, 10358929
Phosphatidylinositol-3,4,5-trisphosphate 3-phosphohydrolase | H2O + phosphatidylinositol-3,4,5-trisphosphate → phosphatidylinositol-4,5-bisphosphate + Pi | cytosol | 3.1.3.67 | TPTE2 or PTEN | -
ATP:1-phosphatidyl-1D-myo-inositol-4,5-bisphosphate 3-phosphotransferase | ATP + phosphatidylinositol-4,5-bisphosphate → ADP + H+ + phosphatidylinositol-3,4,5-trisphosphate | cytosol | 2.7.1.153 | (PIK3CA and PIK3R1) or PIK3CB or PIK3R2 or PIK3CG or PIK3R3 or PIK3R5 or PIK3CD | -
1-phosphatidyl-1D-myo-inositol-3,4,5-trisphosphate 5-phosphohydrolase | H2O + phosphatidylinositol-3,4,5-trisphosphate → 1-phosphatidyl-1D-myo-inositol-3,4-bisphosphate + Pi | cytosol | 3.1.3.- | MTMR7 or PHPT1 or MTMR1 or MTMR2 or MTMR8 or TNS2 or NT5DC3 or FIG4 or NT5C or SGPP1 or CTDSPL2 or PTPRQ or MTMR6 or DUSP11 or SGPP2 or MTMR14 or INPPL1 or PMPCA or INPP5F or ASB12 or NT5M or PLPP6 or SACM1L or MDP1 | 7556092
MAR06592 | 1-phosphatidyl-1D-myo-inositol-3,4-bisphosphate + ATP → ADP + H+ + phosphatidylinositol-3,4,5-trisphosphate | cytosol | 2.7.1.68 | PIP5K1B or PIP5K1A or PIP5KL1 or PIP5K1C | 9211928, 10231032, 11493657, 10358929
MAR06558 | H2O + phosphatidylinositol-3,4,5-trisphosphate → phosphatidylinositol-3,5-bisphosphate + Pi | cytosol | 3.1.3.67 | TPTE2 or PTEN | 7556092
1-Phosphatidyl-1D-myo-inositol-4,5-bisphosphate inositoltrisphosphohydrolase | H2O + phosphatidylinositol-4,5-bisphosphate → 1,2-diacylglycerol-LD-PI pool + D-myo-inositol-1,4,5-trisphosphate + H+ | cytosol | 3.1.4.11 | PLCB4 or PLCH1 or PLCD4 or PLCG1 or PLCB2 or PLCE1 or PLCZ1 or PLCH2 or PLCB3 or PLCD3 or PLCB1 or PLCD1 or PLCG2 or PLCXD2 | -
D-myo-Inositol-1,4,5-trisphosphate 5-phosphohydrolase | D-myo-inositol-1,4,5-trisphosphate + H2O → 1D-myo-inositol-1,4-bisphosphate + Pi | cytosol | 3.1.3.56 | INPP5A or INPP5K or INPP5J | -
D-myo-Inositol-1,4-bisphosphate 1-phosphohydrolase | 1D-myo-inositol-1,4-bisphosphate + H2O → 1D-myo-inositol-4-phosphate + Pi | cytosol | 3.1.3.57 | INPP1 | -
1D-myo-inositol 4-phosphate phosphohydrolase | 1D-myo-inositol-4-phosphate + H2O → inositol + Pi | cytosol | 3.1.3.25 | BPNT2 or IMPA1 or IMPA2 | -
MAR08806 | 1D-myo-inositol-1,4-bisphosphate + H2O → inositol-1-phosphate + Pi | cytosol | - | - | -
ATP:1D-myo-inositol-1,4,5-trisphosphate 3-phosphotransferase | ATP + D-myo-inositol-1,4,5-trisphosphate → 1D-myo-inositol-1,3,4,5-tetrakisphosphate + ADP + H+ | cytosol | 2.7.1.127 | ITPKC or ITPKA or ITPKB | -
D-myo-Inositol 1,3,4,5-tetrakisphosphate 3-phosphohydrolase | 1D-myo-inositol-1,3,4,5-tetrakisphosphate + H2O → D-myo-inositol-1,4,5-trisphosphate + Pi | cytosol | 3.1.3.62 | MINPP1 | -
ATP:1D-myo-inositol-1,4,5-trisphosphate 6-phosphotransferase | ATP + D-myo-inositol-1,4,5-trisphosphate → 1D-myo-inositol-1,4,5,6-tetrakisphosphate + ADP + H+ | cytosol | 2.7.1.151 | IPMK | -
ATP:1D-myo-inositol-1,4,5,6-tetrakisphosphate 3-phosphotransferase | 1D-myo-inositol-1,4,5,6-tetrakisphosphate + ATP → 1D-myo-inositol-1,3,4,5,6-pentakisphosphate + ADP + H+ | cytosol | 2.7.1.151 | IPMK | -
ATP:1D-myo-inositol-3,4,5,6-tetrakisphosphate 1-phosphotransferase | 1D-myo-inositol-1,3,4,5,6-pentakisphosphate + ADP + H+ ⇌ 1D-myo-inositol-3,4,5,6-tetrakisphosphate + ATP | cytosol | 2.7.1.134 | ITPK1 | -
ATP:1D-myo-inositol 1,3,4,5,6-pentakisphosphate 2-phosphotransferase | 1D-myo-inositol-1,3,4,5,6-pentakisphosphate + ATP → ADP + H+ + myo-inositol-hexakisphosphate | cytosol | 2.7.1.158 | IPPK | -
ATP:1D-myo-inositol-hexakisphosphate 5-phosphotransferase | ATP + myo-inositol-hexakisphosphate → 5-pp-inspP5 + ADP | cytosol | 2.7.4.21 | IP6K2 or PPIP5K2 or IP6K3 or PPIP5K1 or IP6K1 | -
5-Diphosphoinositol pentakisphosphate diphosphohydrolase | 5-pp-inspP5 + H2O → H+ + myo-inositol-hexakisphosphate + Pi | cytosol | 3.6.1.52 | NUDT10 or NUDT4 or NUDT11 or NUDT3 | -
ATP:1D-myo-inositol-5-diphosphate-pentakisphosphate phosphotransferase | 5-pp-inspP5 + ATP → 1D-myo-inositol-bisdiphosphate-tetrakisphosphate + ADP | cytosol | 2.7.4.24 | PPIP5K2 or PPIP5K1 | -
MAR08835 | 1D-myo-inositol-bisdiphosphate-tetrakisphosphate + 2 H2O → 1D-myo-inositol-1,3,4,5,6-pentakisphosphate + H+ + Pi + PPi | cytosol | 2.7.4.21 | IP6K2 or PPIP5K2 or IP6K3 or PPIP5K1 or IP6K1 | -
MAR10067 | 1D-myo-inositol-1,3,4,5,6-pentakisphosphate + H2O → 1D-myo-inositol-1,4,5,6-tetrakisphosphate + Pi | cytosol | - | IPMK | -
MAR10068 | 1D-myo-inositol-1,4,5,6-tetrakisphosphate + H2O → D-myo-inositol-1,4,5-trisphosphate + Pi | cytosol | - | - | -
D-myo-Inositol 1,3,4,5-tetrakisphosphate 5-phosphohydrolase | 1D-myo-inositol-1,3,4,5-tetrakisphosphate + H2O → 1D-myo-inositol-1,3,4-trisphosphate + Pi | cytosol | 3.1.3.56, 3.1.3.86 | INPP5A or INPP5K or INPP5D or INPP5J | -
ATP:1D-myo-inositol-1,3,4-trisphosphate 5-phosphotransferase | 1D-myo-inositol-1,3,4-trisphosphate + ATP → 1D-myo-inositol-1,3,4,5-tetrakisphosphate + ADP + H+ | cytosol | 2.7.1.159 | ITPK1 | -
ATP:1D-myo-inositol-1,3,4-trisphosphate 6-phosphotransferase | 1D-myo-inositol-1,3,4-trisphosphate + ATP → 1D-myo-inositol-1,3,4,6-tetrakisphosphate + ADP + H+ | cytosol | 2.7.1.159 | ITPK1 | -
ATP:1D-myo-inositol-1,3,4,6-tetrakisphosphate 5-phosphotransferase | 1D-myo-inositol-1,3,4,6-tetrakisphosphate + ATP → 1D-myo-inositol-1,3,4,5,6-pentakisphosphate + ADP + H+ | cytosol | 2.7.1.140 | IPMK | -
D-myo-Inositol 1,3,4-trisphosphate 1-phosphohydrolase | 1D-myo-inositol-1,3,4-trisphosphate + H2O → 1D-myo-inositol-3,4-bisphosphate + Pi | cytosol | 3.1.3.57 | INPP1 | -
D-myo-Inositol-3,4-bisphosphate 4-phosphohydrolase | 1D-myo-inositol-3,4-bisphosphate + H2O → 1D-myo-inositol-3-phosphate + Pi | cytosol | 3.1.3.66 | INPP4A or INPP4B | -
MAR08801 | 1D-myo-inositol-1,3,4-trisphosphate + H2O → inositol-1,3-bisphosphate + Pi | cytosol | - | - | -
D-myo-Inositol-1,3-bisphosphate 3-phosphohydrolase | H2O + inositol-1,3-bisphosphate → inositol-1-phosphate + Pi | cytosol | - | MTM1 | -
MAR08822 | 1-phosphatidyl-1D-myo-inositol-4-phosphate + H2O → 1,2-diacylglycerol-LD-PI pool + 1D-myo-inositol-1,4-bisphosphate + H+ | cytosol | 3.1.4.11 | PLCB4 or PLCH1 or PLCD4 or PLCG1 or PLCB2 or PLCE1 or PLCZ1 or PLCH2 or PLCB3 or PLCD3 or PLCB1 or PLCD1 or PLCG2 or PLCXD2 | -
MAR08815 | 1-phosphatidyl-1D-myo-inositol-3-phosphate + ATP → ADP + H+ + phosphatidylinositol-3,5-bisphosphate | cytosol | 2.7.1.68 | PIP5K1B or PIP5K1A or PIP5KL1 or PIP5K1C | -
MAR06580 | ATP + PI pool → 1-phosphatidyl-1D-myo-inositol-5-phosphate + ADP + H+ | Golgi apparatus | 2.7.1.68 | PIP5K1B or PIP5K1A or PIP5KL1 or PIP5K1C | 9211928, 10231032, 11493657, 10358929
MAR06584 | 1-phosphatidyl-1D-myo-inositol-5-phosphate + H2O → PI pool + Pi | Golgi apparatus | 3.1.3.67 | TPTE2 or PTEN | 7556092, 9367831
MAR06588 | 1-phosphatidyl-1D-myo-inositol-5-phosphate + ATP → 1-phosphatidyl-myo-inositol-3,5-bisphosphate + ADP + H+ | Golgi apparatus | 2.7.1.137 | PIK3C3 | 9211928, 9043658, 11493657, 10358929
MAR06581 | ATP + PI pool → 1-phosphatidyl-1D-myo-inositol-5-phosphate + ADP + H+ | endoplasmic reticulum | 2.7.1.68 | PIP5K1B or PIP5K1A or PIP5KL1 or PIP5K1C | 9211928, 10231032, 11493657, 10358929
MAR06585 | 1-phosphatidyl-1D-myo-inositol-5-phosphate + H2O → PI pool + Pi | endoplasmic reticulum | 3.1.3.67 | TPTE2 or PTEN | 7556092, 9367831
ATP:1-phosphatidyl-1D-myo-inositol 3-phosphotransferase | ATP + PI pool → 1-phosphatidyl-1D-myo-inositol-3-phosphate + ADP + H+ | endoplasmic reticulum | 2.7.1.154 | (PIK3C2A and PIK3C2B) or PIK3C2G | -
MAR06589 | 1-phosphatidyl-1D-myo-inositol-5-phosphate + ATP → 1-phosphatidyl-myo-inositol-3,5-bisphosphate + ADP + H+ | endoplasmic reticulum | 2.7.1.137 | PIK3C3 | 9211928, 9043658, 11493657, 10358929
MAR08825 | 1-phosphatidyl-1D-myo-inositol-5-phosphate + ATP → ADP + H+ + phosphatidylinositol-3,5-bisphosphate | endoplasmic reticulum | 2.7.1.154 | (PIK3C2A and PIK3C2B) or PIK3C2G | -
MAR08799 | 1D-myo-inositol-1,3,4,5-tetrakisphosphate + ATP → 1D-myo-inositol-1,3,4,5,6-pentakisphosphate + ADP + H+ | nucleus | 2.7.1.151 | IPMK | -
ATP:1D-myo-inositol-1,4,5,6-tetrakisphosphate 3-phosphotransferase | 1D-myo-inositol-1,4,5,6-tetrakisphosphate + ATP → 1D-myo-inositol-1,3,4,5,6-pentakisphosphate + ADP + H+ | nucleus | 2.7.1.151 | IPMK | -
ATP:1D-myo-inositol-1,4,5-trisphosphate 6-phosphotransferase | ATP + D-myo-inositol-1,4,5-trisphosphate → 1D-myo-inositol-1,4,5,6-tetrakisphosphate + ADP + H+ | nucleus | 2.7.1.151 | IPMK | -
ATP:1D-myo-inositol-1,4,5-trisphosphate 3-phosphotransferase | ATP + D-myo-inositol-1,4,5-trisphosphate → 1D-myo-inositol-1,3,4,5-tetrakisphosphate + ADP + H+ | nucleus | 2.7.1.151 | IPMK | -
Phosphatidylinositol-3,4,5-trisphosphate 3-phosphohydrolase | H2O + phosphatidylinositol-3,4,5-trisphosphate → phosphatidylinositol-4,5-bisphosphate + Pi | nucleus | 3.1.3.67 | PTEN | -
ATP:1-phosphatidyl-1D-myo-inositol-4,5-bisphosphate 3-phosphotransferase | ATP + phosphatidylinositol-4,5-bisphosphate → ADP + H+ + phosphatidylinositol-3,4,5-trisphosphate | nucleus | - | PIK3CB or PIK3CG or PIK3CA or PIK3CD | -
1-phosphatidyl-1D-myo-inositol-3,4,5-trisphosphate 5-phosphohydrolase | H2O + phosphatidylinositol-3,4,5-trisphosphate → 1-phosphatidyl-1D-myo-inositol-3,4-bisphosphate + Pi | nucleus | - | INPPL1 or INPP5D | -
1-Phosphatidyl-1D-myo-inositol 3,4-bisphosphate 3-phosphohydrolase | 1-phosphatidyl-1D-myo-inositol-3,4-bisphosphate + H2O → 1-phosphatidyl-1D-myo-inositol-4-phosphate + Pi | nucleus | - | MTM1 | -
ATP:1-phosphatidyl-1D-myo-inositol-4-phosphate 3-phosphotransferase | 1-phosphatidyl-1D-myo-inositol-4-phosphate + ATP → 1-phosphatidyl-1D-myo-inositol-3,4-bisphosphate + ADP + H+ | nucleus | - | (PIK3C2A and PIK3C2B) or PIK3C2G | -
1-phosphatidyl-1D-myo-inositol-3,4-bisphosphate 4-phosphohydrolase | 1-phosphatidyl-1D-myo-inositol-3,4-bisphosphate + H2O → 1-phosphatidyl-1D-myo-inositol-3-phosphate + Pi | nucleus | - | INPP4A or INPP4B | -
1-Phosphatidyl-1D-myo-inositol 3-phosphate 3-phosphohydrolase | 1-phosphatidyl-1D-myo-inositol-3-phosphate + H2O → PI pool + Pi | nucleus | - | MTM1 | -
ATP:1-phosphatidyl-1D-myo-inositol 3-phosphotransferase | ATP + PI pool → 1-phosphatidyl-1D-myo-inositol-3-phosphate + ADP + H+ | nucleus | - | PIK3C3 | -
MAR08814 | 1-phosphatidyl-1D-myo-inositol-3-phosphate + ATP → 1-phosphatidyl-1D-myo-inositol-3,4-bisphosphate + ADP + H+ | nucleus | - | PIP5K1B or PIP5K1A or PIP5KL1 or PIP5K1C | -
MAR08811 | 1-phosphatidyl-1D-myo-inositol-3,4-bisphosphate + ATP → ADP + H+ + phosphatidylinositol-3,4,5-trisphosphate | nucleus | - | PIP5K1B or PIP5K1A or PIP5KL1 or PIP5K1C | -
ATP:1-Phosphatidyl-1D-myo-inositol 4-phosphotransferase | ATP + PI pool → 1-phosphatidyl-1D-myo-inositol-4-phosphate + ADP + H+ | nucleus | - | PI4K2B or PI4KB or PI4K2A or PI4KA | -
ATP:1-Phosphatidyl-1D-myo-inositol 4-phosphotransferase | 1-phosphatidyl-1D-myo-inositol-4-phosphate + H2O → PI pool + Pi | nucleus | - | - | -
MAR08831 | ATP + PI pool → 1-phosphatidyl-1D-myo-inositol-5-phosphate + ADP + H+ | nucleus | - | PIP5K1B or PIP5K1A or PIP5KL1 or PIP5K1C | -
ATP:1-phosphatidyl-1D-myo-inositol-5-phosphate 4-phosphotransferase | 1-phosphatidyl-1D-myo-inositol-5-phosphate + ATP → ADP + H+ + phosphatidylinositol-4,5-bisphosphate | nucleus | - | PIP4K2A or PIP4K2C or PIP4K2B | -
Phosphatidyl-myo-inositol-4,5-bisphosphate 4-phosphohydrolase | H2O + phosphatidylinositol-4,5-bisphosphate → 1-phosphatidyl-1D-myo-inositol-4-phosphate + Pi | nucleus | - | SYNJ2 or OCRL or INPP5E or SYNJ1 or INPP5B | -
ATP:1-phosphatidyl-1D-myo-inositol-4-phosphate 5-phosphotransferase | 1-phosphatidyl-1D-myo-inositol-4-phosphate + ATP → ADP + H+ + phosphatidylinositol-4,5-bisphosphate | nucleus | - | PIP5K1B or PIP5K1A or PIP5KL1 or PIP5K1C | -
1-Phosphatidyl-1D-myo-inositol-4,5-bisphosphate inositoltrisphosphohydrolase | H2O + phosphatidylinositol-4,5-bisphosphate → D-myo-inositol-1,4,5-trisphosphate + H+ + 1,2-diacylglycerol-LD-PI pool | nucleus | 3.1.4.11 | PLCB4 or PLCD4 or PLCG1 or PLCB2 or PLCE1 or PLCZ1 or PLCB3 or PLCD3 or PLCB1 or PLCD1 or PLCG2 | -
MAR08823 | 1-phosphatidyl-1D-myo-inositol-4-phosphate + H2O → 1D-myo-inositol-1,4-bisphosphate + H+ + 1,2-diacylglycerol-LD-PI pool | nucleus | 3.1.4.11 | PLCB1 | -
MAR08833 | H2O + PI pool → H+ + inositol-1-phosphate + 1,2-diacylglycerol-LD-PI pool | nucleus | 3.1.4.11 | PLCB1 | -